One subsystem of Path2Models BMID000000142016, a genome-scale metabolic model of Sulfolobus islandicus (strain Y.N.15.51 / Yellowstone #2): 36 reactions and 85 genes.
The model assigns no subsystems; reactions are grouped by the KEGG pathway of their KEGG reaction, so a group may be only a fragment of its pathway. Arrows are two-way because the pipeline did not curate directions.

- CoA + acetoacetyl-CoA(4-) ⇌ 2 acetyl-CoA(4-) in the intracellular. Acetyl-CoA:acetyl-CoA C-acetyltransferase (EC 2.3.1.16, 2.3.1.9), encoded by YN1551_RS01555 or YN1551_RS09080 or YN1551_RS09085 or YN1551_RS09915 or YN1551_RS13310 or YN1551_RS13890 or YN1551_RS14620.
- dihydrolipoylprotein + acetyl-CoA(4-) ⇌ CoA + [Dihydrolipoyllysine-residue acetyltransferase] S-acetyldihydrolipoyllysine in the intracellular. acetyl-CoA:enzyme N6-(dihydrolipoyl)lysine S-acetyltransferase (EC 2.3.1.12), encoded by YN1551_RS10015 or YN1551_RS00895 or YN1551_RS08620 or YN1551_RS09990 or YN1551_RS10000 or YN1551_RS10005 or YN1551_RS14925 or porB or YN1551_RS00775 or YN1551_RS00780 or YN1551_RS00785 or YN1551_RS12855 or YN1551_RS12860 or YN1551_RS12865 or YN1551_RS12870 or YN1551_RS12990 or YN1551_RS12995 or YN1551_RS13000.
- H(+) + [Dihydrolipoyllysine-residue acetyltransferase] S-acetyldihydrolipoyllysine + Thiamine diphosphate ⇌ 2-Hydroxyethyl-ThPP + Enzyme N6-(lipoyl)lysine in the intracellular. R03270 (EC 1.2.4.1), encoded by YN1551_RS00895 or YN1551_RS10000 or YN1551_RS10005 or YN1551_RS08620 or YN1551_RS09990 or YN1551_RS10015 or YN1551_RS14925 or porB or YN1551_RS00775 or YN1551_RS00780 or YN1551_RS00785 or YN1551_RS12855 or YN1551_RS12860 or YN1551_RS12865 or YN1551_RS12870 or YN1551_RS12990 or YN1551_RS12995 or YN1551_RS13000.
- H(+) + H(+) + pyruvate + Thiamine diphosphate ⇌ CO(2) + 2-Hydroxyethyl-ThPP in the intracellular. pyruvate:thiamin diphosphate acetaldehydetransferase (decarboxylating) (EC 1.2.4.1, 2.2.1.6, 4.1.1.1), encoded by YN1551_RS00895 or YN1551_RS10000 or YN1551_RS10005 or YN1551_RS03060 or YN1551_RS06220 or YN1551_RS12700 or YN1551_RS08620 or YN1551_RS09990 or YN1551_RS10015 or YN1551_RS14925 or porB or YN1551_RS00775 or YN1551_RS00780 or YN1551_RS00785 or YN1551_RS12855 or YN1551_RS12860 or YN1551_RS12865 or YN1551_RS12870 or YN1551_RS12990 or YN1551_RS12995 or YN1551_RS13000 or MetaCyc_GHVO_1710_MONOMER or MetaCyc_GHVO_185_MONOMER.
- H(+) + oxaloacetate + GTP ⇌ CO(2) + GDP(2-) + phosphoenolpyruvate in the intracellular. GTP:oxaloacetate carboxy-lyase (adding GTP;phosphoenolpyruvate-forming) (EC 4.1.1.32), encoded by YN1551_RS12655 or ppcA or MetaCyc_GHVO_69_MONOMER or MetaCyc_GHVO_2732_MONOMER.
- H(+) + CO(2) + phosphoenolpyruvate + IDP ⇌ ITP(3-) + oxaloacetate in the intracellular. ITP:oxaloacetate carboxy-lyase (adding ITP; phosphoenolpyruvate-forming) (EC 4.1.1.32, 4.1.1.49), encoded by YN1551_RS12655 or ppcA.
- H(+) + NADH(2-) + oxaloacetate ⇌ NAD(+) + (S)-malate in the intracellular. (S)-malate:NAD+ oxidoreductase (EC 1.1.1.299, 1.1.1.37, 1.1.1.38), encoded by YN1551_RS14835 or MetaCyc_GHVO_1293_MONOMER.
- H2O + fumarate(2-) ⇌ (S)-malate in the intracellular. (S)-malate hydro-lyase (fumarate-forming) (EC 4.2.1.2), encoded by YN1551_RS08380 or MetaCyc_GHVO_1777_MONOMER.
- NAD(+) + (S)-malate ⇌ NADH(2-) + CO(2) + pyruvate in the intracellular. (S)-malate:NAD+ oxidoreductase (decarboxylating) (EC 1.1.1.38, 1.1.1.39, 1.1.1.40, 4.1.1.3), encoded by YN1551_RS01535 or MetaCyc_GHVO_2662_MONOMER or MetaCyc_GHVO_3192_MONOMER.
- H(+) + CO(2) + reduced ferredoxin + acetyl-CoA(4-) ⇌ CoA + oxidized ferredoxin + pyruvate in the intracellular. pyruvate:ferredoxin 2-oxidoreductase (CoA-acetylating) (EC 1.2.7.-, 1.2.7.1), encoded by porB or YN1551_RS00775 or YN1551_RS00780 or YN1551_RS00785 or YN1551_RS12855 or YN1551_RS12860 or YN1551_RS12865 or YN1551_RS12870 or YN1551_RS12990 or YN1551_RS12995 or YN1551_RS13000 or YN1551_RS00895 or YN1551_RS08620 or YN1551_RS09990 or YN1551_RS10000 or YN1551_RS10005 or YN1551_RS10015 or YN1551_RS14925 or MetaCyc_GHVO_160_MONOMER or MetaCyc_GHVO_162_MONOMER or MetaCyc_GHVO_163_MONOMER or MetaCyc_GHVO_2772_MONOMER or MetaCyc_GHVO_2773_MONOMER or MetaCyc_GHVO_2803_MONOMER.
- pyruvate + ATP ⇌ H(+) + ADP + phosphoenolpyruvate in the intracellular. ATP:pyruvate 2-O-phosphotransferase (EC 2.7.1.40), encoded by pyk or ndk or ppsA or MetaCyc_GHVO_1682_MONOMER.
- H(+) + oxaloacetate + phosphate ⇌ CO(2) + H2O + phosphoenolpyruvate in the intracellular. phosphate:oxaloacetate carboxy-lyase (adding phosphate;phosphoenolpyruvate-forming) (EC 4.1.1.31), encoded by ppcA or YN1551_RS12655.
- H2O + pyruvate + Ubiquinone ⇌ CO(2) + acetate + Ubiquinol in the intracellular. pyruvate:ubiquinone oxidoreductase (EC 1.2.5.1), encoded by YN1551_RS08070.
- H2O + acetaldehyde + NAD(+) ⇌ 2 H(+) + NADH(2-) + acetate in the intracellular. Acetaldehyde:NAD+ oxidoreductase (EC 1.17.1.4, 1.2.1.18, 1.2.1.19, 1.2.1.21, 1.2.1.22, 1.2.1.24, 1.2.1.28, 1.2.1.3, 1.2.1.31, 1.2.1.32, 1.2.1.36, 1.2.1.39, 1.2.1.41, 1.2.1.46, 1.2.1.47, 1.2.1.48, 1.2.1.5, 1.2.1.69, 1.2.1.8, 1.5.1.12), encoded by aldhT or MetaCyc_GHVO_541_MONOMER or MetaCyc_GHVO_637_MONOMER or MetaCyc_GHVO_1923_MONOMER or MetaCyc_GHVO_2177_MONOMER or MetaCyc_GHVO_2728_MONOMER.
- H(+) + acetate + ATP ⇌ diphosphate(3-) + acetyl AMP in the intracellular. ATP:acetate adenylyltransferase (EC 6.2.1.1), encoded by YN1551_RS00160 or acs or YN1551_RS09095 or YN1551_RS09180 or YN1551_RS09860 or YN1551_RS11405 or YN1551_RS11460.
- H(+) + AMP + acetyl-CoA(4-) ⇌ CoA + acetyl AMP in the intracellular. acetyl adenylate:CoA acetyltransferase (EC 6.2.1.1), encoded by YN1551_RS00160 or acs or YN1551_RS09095 or YN1551_RS09180 or YN1551_RS09860 or YN1551_RS11405 or YN1551_RS11460.
- CO(2) + phosphoenolpyruvate + phosphate ⇌ diphosphate(3-) + oxaloacetate in the intracellular. diphosphate:oxaloacetate carboxy-lyase (transphosphorylating;phosphoenolpyruvate-forming) (EC 4.1.1.38), encoded by MetaCyc_GHVO_69_MONOMER.
- CO(2) + ADP + phosphoenolpyruvate ⇌ ATP + oxaloacetate in the intracellular. ATP:oxaloacetate carboxy-lyase (transphosphorylating;phosphoenolpyruvate-forming) (EC 4.1.1.49), encoded by ppcA or YN1551_RS12655 or MetaCyc_GHVO_69_MONOMER.
- H(+) + oxaloacetate + NADPH ⇌ NADP(+) + (S)-malate in the intracellular. (S)-malate:NADP+ oxidoreductase (EC 1.1.1.299, 1.1.1.82), encoded by YN1551_RS14835 or MetaCyc_GHVO_2662_MONOMER or MetaCyc_GHVO_3192_MONOMER.
- H2O + acetyl-CoA(4-) + glyoxylate ⇌ H(+) + CoA + (S)-malate in the intracellular. acetyl-CoA:glyoxylate C-acetyltransferase (thioester-hydrolysing, carboxymethyl-forming) (EC 2.3.3.9, 4.1.3.2), encoded by YN1551_RS11385 or MetaCyc_GHVO_2430_MONOMER.
- CO(2) + pyruvate + NADPH ⇌ NADP(+) + (S)-malate in the intracellular. (S)-Malate:NADP+ oxidoreductase(oxaloacetate-decarboxylating) (EC 1.1.1.38, 1.1.1.39, 1.1.1.40, 4.1.1.3), encoded by MetaCyc_GHVO_2662_MONOMER or MetaCyc_GHVO_3192_MONOMER or MetaCyc_GHVO_327_MONOMER.
- H2O + NADP(+) + acetaldehyde ⇌ 2 H(+) + acetate + NADPH in the intracellular. Acetaldehyde:NADP+ oxidoreductase (EC 1.2.1.3, 1.2.1.4, 1.2.1.5), encoded by aldhT.
- H2O + acetyl phosphate(2-) ⇌ H(+) + acetate + phosphate in the intracellular. Acetyl phosphate phosphohydrolase (EC 3.6.1.7), encoded by YN1551_RS07460.
- CoA + acetate + ATP ⇌ acetyl-CoA(4-) + ADP + phosphate in the intracellular. Acetate:CoA ligase (ADP-forming) (EC 6.2.1.13), encoded by YN1551_RS00160 or acs or YN1551_RS09095 or YN1551_RS09180 or YN1551_RS09860 or YN1551_RS11405 or YN1551_RS11460 or MetaCyc_GHVO_321_MONOMER.
- H2O + acetyl-CoA(4-) + 3-methyl-2-oxobutanoate ⇌ H(+) + CoA + (2S)-2-isopropylmalate(2-) in the intracellular. acetyl-CoA:3-methyl-2-oxobutanoate C-acetyltransferase (thioester-hydrolysing, carboxymethyl-forming) (EC 2.3.3.13, 4.1.3.12), encoded by cimA or lysS or YN1551_RS13450 or MetaCyc_GHVO_1678_MONOMER.
- H(+) + malonyl-CoA(5-) + ADP + phosphate ⇌ acetyl-CoA(4-) + ATP + bicarbonate in the intracellular. Acetyl-CoA:carbon-dioxide ligase (ADP-forming) (EC 6.4.1.2), encoded by YN1551_RS13710 or YN1551_RS13715 or YN1551_RS13720.
- pyruvate + ATP + bicarbonate ⇌ H(+) + oxaloacetate + ADP + phosphate in the intracellular. Pyruvate:carbon-dioxide ligase (ADP-forming) (EC 6.4.1.1), encoded by MetaCyc_GHVO_2961_MONOMER.
- CoA + pyruvate ⇌ acetyl-CoA(4-) + formate in the intracellular. Acetyl-CoA:formate C-acetyltransferase (EC 1.97.1.4, 2.3.1.54), encoded by porB or YN1551_RS00775 or YN1551_RS00780 or YN1551_RS00785 or YN1551_RS00895 or YN1551_RS08620 or YN1551_RS09990 or YN1551_RS10000 or YN1551_RS10005 or YN1551_RS10015 or YN1551_RS12855 or YN1551_RS12860 or YN1551_RS12865 or YN1551_RS12870 or YN1551_RS12990 or YN1551_RS12995 or YN1551_RS13000 or YN1551_RS14925.
- H(+) + NADH(2-) + acetyl-CoA(4-) ⇌ CoA + acetaldehyde + NAD(+) in the intracellular. acetaldehyde:NAD+ oxidoreductase (CoA-acetylating) (EC 1.2.1.10), encoded by MetaCyc_GHVO_541_MONOMER or MetaCyc_GHVO_637_MONOMER or MetaCyc_GHVO_1923_MONOMER or MetaCyc_GHVO_2177_MONOMER or MetaCyc_GHVO_2728_MONOMER.
- H(+) + NADH(2-) + Enzyme N6-(lipoyl)lysine ⇌ dihydrolipoylprotein + NAD(+) in the intracellular. enzyme N6-(dihydrolipoyl)lysine:NAD+ oxidoreductase (EC 1.8.1.4), encoded by YN1551_RS08620 or YN1551_RS09990 or YN1551_RS14925 or YN1551_RS01285 or YN1551_RS01290 or YN1551_RS00895 or YN1551_RS10000 or YN1551_RS10005 or YN1551_RS10015 or porB or YN1551_RS00775 or YN1551_RS00780 or YN1551_RS00785 or YN1551_RS12855 or YN1551_RS12860 or YN1551_RS12865 or YN1551_RS12870 or YN1551_RS12990 or YN1551_RS12995 or YN1551_RS13000.
- H2O + NAD(+) + (R)-lactaldehyde ⇌ 2 H(+) + NADH(2-) + (R)-lactate in the intracellular. (R)-Lactaldehyde:NAD+ 2-oxidoreductase (EC 1.2.1.21, 1.2.1.23), no gene assigned.
- H2O + (S)-lactaldehyde + NAD(+) ⇌ 2 H(+) + NADH(2-) + (S)-lactate in the intracellular. (S)-lactaldehyde:NAD+ oxidoreductase (EC 1.2.1.-, 1.2.1.21, 1.2.1.22), no gene assigned.
- H(+) + NADH(2-) + pyruvate ⇌ (S)-lactate + NAD(+) in the intracellular. (S)-Lactate:NAD+ oxidoreductase (EC 1.1.1.27), encoded by MetaCyc_GHVO_2662_MONOMER or MetaCyc_GHVO_3192_MONOMER.
- H2O + pyruvate + ATP ⇌ 2 H(+) + AMP + phosphoenolpyruvate + phosphate in the intracellular. ATP:pyruvate,water phosphotransferase (EC 2.7.9.2), encoded by ppsA or pyk or MetaCyc_GHVO_1585_MONOMER or MetaCyc_GHVO_292_MONOMER.
- pyruvate + ribonucleoside triphosphate ⇌ ribonucleoside diphosphate + phosphoenolpyruvate in the intracellular. NTP:pyruvate O2-phosphotransferase (EC 2.7.1.40), encoded by pyk or ppsA.
- succinate(2-) + Ubiquinone ⇌ Ubiquinol + fumarate(2-) in the intracellular. Succinate:ubiquinone oxidoreductase (EC 1.3.5.1), encoded by YN1551_RS13215 or YN1551_RS13220 or YN1551_RS13225.

Subsystem: Pyruvate metabolism